Path2Models BMID000000140403: Glycerophospholipid metabolism
Organism: Clostridium sp. BNL1100
19 reactions and 27 genes.
The model assigns no subsystems; reactions are grouped by the KEGG pathway of their KEGG reaction, so a group may be only a fragment of its pathway. Arrows are two-way because the pipeline did not curate directions.

1. CDP-diacylglycerol:L-serine 3-phosphatidyltransferase (MNXR58187_i), EC 2.7.8.8
   H(+) + CMP + 3-sn-phosphatidyl-L-serine <=> a CDP-diacylglycerol + L-serine  (intracellular)
   Genes: Clo1100_0013 or MetaCyc_GJVM_13_MONOMER or MetaCyc_GJVM_1642_MONOMER

2. CTP:phosphatidate cytidyltransferase (MNXR5890_i), EC 2.7.7.41
   H(+) + diphosphate(3-) + a CDP-diacylglycerol <=> H(+) + a 1,2-diacylglycerol-3-phosphate + CTP(3-)  (intracellular)
   Genes: Clo1100_1446

3. acyl-CoA:1-acyl-sn-glycerol-3-phosphate 2-O-acyltransferase (MNXR7806_i), EC 2.3.1.51
   a 1,2-diacylglycerol-3-phosphate + CoA <=> 1-acyl-sn-glycerol 3-phosphate + acyl-CoA  (intracellular)
   Genes: Clo1100_0997 or MetaCyc_GJVM_995_MONOMER

4. acyl-CoA:sn-glycerol-3-phosphate 1-O-acyltransferase (MNXR6027_i), EC 2.3.1.15
   CoA + 1-acyl-sn-glycerol 3-phosphate <=> acyl-CoA + sn-glycerol 3-phosphate(2-)  (intracellular)
   Genes: Clo1100_1760 or Clo1100_2536 or MetaCyc_GJVM_2533_MONOMER

5. sn-Glycero-3-phosphoethanolamine glycerophosphohydrolase (MNXR2803_i), EC 3.1.4.2, 3.1.4.46
   H2O + sn-glycero-3-phosphoethanolamine zwitterion <=> H(+) + ethanolamine + sn-glycerol 3-phosphate(2-)  (intracellular)
   Genes: Clo1100_3027

6. L-1-phosphatidylethanolamine:L-serine phosphatidyltransferase (MNXR57369_i), EC 2.7.8.29
   ethanolamine + 3-sn-phosphatidyl-L-serine <=> sn-glycero-3-phosphoethanolamine zwitterion + L-serine  (intracellular)
   Genes: Clo1100_3149

7. Phsophatidyl-L-serine carboxy-lyase (MNXR56304_i), EC 4.1.1.65
   H(+) + 3-sn-phosphatidyl-L-serine <=> CO(2) + sn-glycero-3-phosphoethanolamine zwitterion  (intracellular)
   Genes: Clo1100_3149 or MetaCyc_GJVM_3147_MONOMER

8. sn-Glycerol-3-phosphate:NAD+ 2-oxidoreductase (MNXR2438_i), EC 1.1.1.261, 1.1.1.8, 1.1.1.94
   H(+) + NADH(2-) + glycerone phosphate <=> sn-glycerol 3-phosphate(2-) + NAD(+)  (intracellular)
   Genes: Clo1100_2535 or MetaCyc_GJVM_2532_MONOMER

9. sn-Glycerol-3-phosphate:NADP+ 2-oxidoreductase (MNXR2439_i), EC 1.1.1.261, 1.1.1.94
   H(+) + NADPH + glycerone phosphate <=> NADP(+) + sn-glycerol 3-phosphate(2-)  (intracellular)
   Genes: Clo1100_2535 or MetaCyc_GJVM_2532_MONOMER

10. sn-Glycerol-3-phosphate:(acceptor) 2-oxidoreductase (MNXR55514_i), EC 1.1.5.3, 1.1.99.5
   H(+) + sn-glycerol 3-phosphate(2-) + FAD <=> H(+) + FADH2 + glycerone phosphate  (intracellular)
   Genes: Clo1100_2356

11. sn-Glycero-3-phosphocholine glycerophosphohydrolase (MNXR2802_i), EC 3.1.4.2, 3.1.4.46
   H2O + L-alpha-glycerophosphocholine <=> H(+) + sn-glycerol 3-phosphate(2-) + choline  (intracellular)
   Genes: Clo1100_3027

12. CDP-diacylglycerol:sn-glycerol-3-phosphate 3-phosphatidyltransferase (MNXR1099_i), EC 2.7.8.5
   H(+) + CMP + 3-(3-sn-phosphatidyl)-sn-glycerol 1-phosphate <=> a CDP-diacylglycerol + sn-glycerol 3-phosphate(2-)  (intracellular)
   Genes: Clo1100_1238 or Clo1100_1758 or MetaCyc_GJVM_1236_MONOMER or MetaCyc_GJVM_1642_MONOMER or MetaCyc_GJVM_1756_MONOMER

13. CDP-diacylglycerol:phosphatidylglycerol 3-phosphatidyltransferase (MNXR59314_i), EC 2.7.8.-, 2.7.8.5
   H(+) + CMP + a cardiolipin <=> a CDP-diacylglycerol + sn-glycerol 3-phosphate(2-)  (intracellular)
   Genes: Clo1100_1644 or MetaCyc_GJVM_1642_MONOMER

14. R07390 (MNXR56282_i), EC 2.7.8.-
   alditol + a cardiolipin <=> 2 sn-glycerol 3-phosphate(2-)  (intracellular)
   Genes: Clo1100_1644 or MetaCyc_GJVM_1642_MONOMER

15. Phosphatidylglycerophosphate phosphohydrolase (MNXR56093_i), EC 3.1.3.27
   H2O + 3-(3-sn-phosphatidyl)-sn-glycerol 1-phosphate <=> sn-glycerol 3-phosphate(2-) + phosphate  (intracellular)

16. ATP:1,2-diacylglycerol 3-phosphotransferase (MNXR1417_i), EC 2.7.1.107
   H(+) + a 1,2-diacylglycerol-3-phosphate + ADP <=> ATP + 1,2-diacyl-sn-glycerol  (intracellular)
   Genes: Clo1100_1639 or MetaCyc_GJVM_1637_MONOMER

17. 1,2-diacyl-sn-glycerol 3-phosphate phosphohydrolase (MNXR4097_i), EC 3.1.3.4, 3.1.3.81
   1,2-diacyl-sn-glycerol + phosphate <=> a 1,2-diacylglycerol-3-phosphate + H2O  (intracellular)
   Genes: Clo1100_1639 or MetaCyc_GJVM_985_MONOMER or MetaCyc_GJVM_1911_MONOMER or MetaCyc_GJVM_3933_MONOMER

18. CTP:1,2-diacyl-sn-glycerol 3-phosphotransferase (MNXR61271_i), EC 2.7.1.174
   H(+) + a 1,2-diacylglycerol-3-phosphate + CDP <=> 1,2-diacyl-sn-glycerol + CTP(3-)  (intracellular)
   Genes: Clo1100_1639

19. R02744 (MNXR56382_i), EC 3.1.1.5
   H2O + 2-acylglycerophosphocholine <=> H(+) + L-alpha-glycerophosphocholine + fatty acid anion  (intracellular)
   Genes: MetaCyc_GJVM_103_MONOMER or MetaCyc_GJVM_1843_MONOMER

Genes: Clo1100_0013, MetaCyc_GJVM_13_MONOMER, MetaCyc_GJVM_1642_MONOMER, Clo1100_0997, MetaCyc_GJVM_995_MONOMER, Clo1100_1760, Clo1100_2536, MetaCyc_GJVM_2533_MONOMER, Clo1100_1639, MetaCyc_GJVM_1637_MONOMER, Clo1100_3027, Clo1100_2535, MetaCyc_GJVM_2532_MONOMER, Clo1100_2356, Clo1100_1446, Clo1100_3149, MetaCyc_GJVM_3147_MONOMER, Clo1100_1238, Clo1100_1758, MetaCyc_GJVM_1236_MONOMER, MetaCyc_GJVM_1756_MONOMER, Clo1100_1644, MetaCyc_GJVM_985_MONOMER, MetaCyc_GJVM_1911_MONOMER, MetaCyc_GJVM_3933_MONOMER, MetaCyc_GJVM_103_MONOMER, MetaCyc_GJVM_1843_MONOMER